Pantothenate and CoA biosynthesis - Bacillus amyloliquefaciens LFB112
KEGG pathway bamf00770
Organism: Bacillus amyloliquefaciens LFB112 (Prokaryotes > Bacteria > Bacilli > Bacillus)
Genes are placed on KEGG's reference pathway by orthology. The organism may not use every step.
Class: Metabolism > Metabolism of cofactors and vitamins

## Pantothenate biosynthesis, valine/L-aspartate => pantothenate (module M00119, complete in this genome)
(1) L-Valine <=> 3-Methyl-2-oxobutanoic acid. L-Valine + 2-Oxoglutarate <=> 3-Methyl-2-oxobutanoic acid + L-Glutamate (R01214, EC 2.6.1.42). Catalysed by branched-chain amino acid aminotransferase: U722_01425, U722_19035.
(2) 3-Methyl-2-oxobutanoic acid => 2-Dehydropantoate. 5,10-Methylenetetrahydrofolate + 3-Methyl-2-oxobutanoic acid + H2O <=> Tetrahydrofolate + 2-Dehydropantoate (R01226, EC 2.1.2.11). Catalysed by 3-methyl-2-oxobutanoate hydroxymethyltransferase: panB (U722_11245).
(3) 2-Dehydropantoate <=> (R)-Pantoate. (R)-Pantoate + NADP+ <=> 2-Dehydropantoate + NADPH + H+ (R02472, EC 1.1.1.169). Catalysed by 2-dehydropantoate 2-reductase: U722_07545, U722_07955, U722_16145.
(4) New starting compound: L-Aspartate => beta-Alanine. L-Aspartate <=> beta-Alanine + CO2 (R00489, EC 4.1.1.11). Catalysed by aspartate 1-decarboxylase: U722_11235.
(5) (R)-Pantoate + beta-Alanine => Pantothenate. ATP + (R)-Pantoate + beta-Alanine <=> AMP + Diphosphate + Pantothenate (R02473, EC 6.3.2.1). Catalysed by pantoate--beta-alanine ligase: U722_11240.

## Coenzyme A biosynthesis, pantothenate => CoA (module M00120, complete in this genome)
(1) Pantothenate => D-4'-Phosphopantothenate. ATP + Pantothenate <=> ADP + D-4'-Phosphopantothenate (R03018, EC 2.7.1.33). Catalysed by type I pantothenate kinase: U722_11925; type III pantothenate kinase: U722_00430.
(2) D-4'-Phosphopantothenate => (R)-4'-Phosphopantothenoyl-L-cysteine. CTP + D-4'-Phosphopantothenate + L-Cysteine <=> CMP + Diphosphate + (R)-4'-Phosphopantothenoyl-L-cysteine (R04231, EC 6.3.2.5). Catalysed by phosphopantothenoylcysteine decarboxylase / phosphopantothenate---cysteine ligase: U722_08245.
(3) (R)-4'-Phosphopantothenoyl-L-cysteine => Pantetheine 4'-phosphate. (R)-4'-Phosphopantothenoyl-L-cysteine <=> Pantetheine 4'-phosphate + CO2 (R03269, EC 4.1.1.36). Catalysed by phosphopantothenoylcysteine decarboxylase / phosphopantothenate---cysteine ligase: U722_08245.
(4) Pantetheine 4'-phosphate <=> Dephospho-CoA. ATP + Pantetheine 4'-phosphate <=> Diphosphate + Dephospho-CoA (R03035, EC 2.7.7.3). Catalysed by pantetheine-phosphate adenylyltransferase: U722_07900.
(5) Dephospho-CoA => CoA. ATP + Dephospho-CoA <=> ADP + CoA (R00130, EC 2.7.1.24). Catalysed by dephospho-CoA kinase: U722_14145.

## Further reactions
3-Aminopropanal => beta-Alanine. 3-Aminopropanal + NAD+ + H2O <=> beta-Alanine + NADH + H+ (R00904, EC 1.2.1.3). Catalysed by aldehyde dehydrogenase (NAD+): U722_10395, U722_14425, U722_19650.
CoA + Apo-[acyl-carrier protein] => Acyl-carrier protein + Adenosine 3',5'-bisphosphate. CoA + Apo-[acyl-carrier protein] <=> Adenosine 3',5'-bisphosphate + Acyl-carrier protein (R01625, EC 2.7.8.7, 2.7.8.-). Catalysed by holo-[acyl-carrier protein] synthase: U722_02505; 4'-phosphopantetheinyl transferase: U722_01900.
Pyruvate => (S)-2-Acetolactate. (S)-2-Acetolactate + CO2 <=> 2 Pyruvate (R00226, EC 2.2.1.6). Catalysed by acetolactate synthase I/II/III large subunit: U722_13750, U722_17780; acetolactate synthase I/III small subunit: U722_13745.
(S)-2-Acetolactate => (R)-2,3-Dihydroxy-3-methylbutanoate. (R)-2,3-Dihydroxy-3-methylbutanoate + NADP+ <=> (S)-2-Acetolactate + NADPH + H+ (R04439, EC 1.1.1.86). Catalysed by ketol-acid reductoisomerase: U722_13740.
(R)-2,3-Dihydroxy-3-methylbutanoate => 3-Methyl-2-oxobutanoic acid. (R)-2,3-Dihydroxy-3-methylbutanoate <=> 3-Methyl-2-oxobutanoic acid + H2O (R04441, EC 4.2.1.9). Catalysed by dihydroxy-acid dehydratase: U722_10945.
3-Ureidopropionate => beta-Alanine. 3-Ureidopropionate + H2O <=> beta-Alanine + CO2 + Ammonia (R00905, EC 3.5.1.6). Catalysed by beta-ureidopropionase / N-carbamoyl-L-amino-acid hydrolase: U722_02770.
Pantetheine => Pantetheine 4'-phosphate. ATP + Pantetheine <=> ADP + Pantetheine 4'-phosphate (R02971, EC 2.7.1.33). Catalysed by type I pantothenate kinase: U722_11925; type III pantothenate kinase: U722_00430.
N-((R)-Pantothenoyl)-L-cysteine => (R)-4'-Phosphopantothenoyl-L-cysteine. ATP + N-((R)-Pantothenoyl)-L-cysteine <=> ADP + (R)-4'-Phosphopantothenoyl-L-cysteine (R04391, EC 2.7.1.33). Catalysed by type I pantothenate kinase: U722_11925; type III pantothenate kinase: U722_00430.

## Modules complete in this genome
Valine/isoleucine biosynthesis, pyruvate => valine / 2-oxobutanoate => isoleucine (M00019)
Pantothenate biosynthesis, valine/L-aspartate => pantothenate (M00119)
Coenzyme A biosynthesis, pantothenate => CoA (M00120)
